ModelinRefCondition_pppg9 (SystemsBioinformatics/cbmpy): Histidine metabolism
Organism: an organism or community that the file does not name
10 reactions.
The model file names no subsystems; reactions are grouped by the subsystem or pathway that their identifiers have in BiGG, VMH, KEGG or MetaCyc, so a group may be only a fragment of its pathway.

reaction | equation | compartment | EC | gene rule | PMID
Imidazole acetaldeyde dehydrogenase | NAD+ + H2O + Imidazole-4-acetaldehyde -> 2 H+ + NADH + Imidazole-4-acetate | cytosol | 1.2.1.3 | - | -
phosphoribosylpyrophosphate synthetase | ATP + alpha-D-Ribose 5-phosphate <-> H+ + AMP + 5-Phospho-alpha-D-ribose 1-diphosphate | cytosol | 2.7.6.1 | - | -
ATP phosphoribosyltransferase | ATP + 5-Phospho-alpha-D-ribose 1-diphosphate -> Diphosphate + 1-(5-Phosphoribosyl)-ATP | cytosol | 2.4.2.17 | - | -
phosphoribosyl-ATP pyrophosphatase | H2O + 1-(5-Phosphoribosyl)-ATP -> H+ + Diphosphate + 1-(5-Phosphoribosyl)-AMP | cytosol | 3.6.1.31 | - | -
phosphoribosyl-AMP cyclohydrolase | H2O + 1-(5-Phosphoribosyl)-AMP -> 1-(5-Phosphoribosyl)-5-[(5-phosphoribosylamino)methylideneamino]imidazole-4-carboxamide | cytosol | 3.5.4.19 | - | -
Imidazole-glycerol-3-phosphate synthase | L-Glutamine + 5-[(5-phospho-1-deoxyribulos-1-ylamino)methylideneamino]-1-(5-phosphoribosyl)imidazole-4-carboxamide -> H+ + L-Glutamate + 5-Amino-1-(5-Phospho-D-ribosyl)imidazole-4-carboxamide + D-erythro-1-(Imidazol-4-yl)glycerol 3-phosphate | cytosol | 2.4.2.-, 4.1.3.-, 4.3.2. | - | -
imidazoleglycerol-phosphate dehydratase | D-erythro-1-(Imidazol-4-yl)glycerol 3-phosphate -> H2O + 3-(Imidazol-4-yl)-2-oxopropyl phosphate | cytosol | 4.2.1.19 | - | -
histidinol-phosphate transaminase | L-Glutamate + 3-(Imidazol-4-yl)-2-oxopropyl phosphate -> 2-Oxoglutarate + L-Histidinol phosphate | cytosol | 2.6.1.9 | - | -
histidinol-phosphatase | H2O + L-Histidinol phosphate -> Phosphate + L-Histidinol | cytosol | 3.1.3.15 | - | -
histidinol dehydrogenase | 2 NAD+ + H2O + L-Histidinol -> 3 H+ + 2 NADH + L-Histidine | cytosol | 1.1.1.23 | - | -